765963.4 (emmamglass/PATHGENN): Purine metabolism
Organism: Helicobacter pylori PeCan4
54 reactions and 39 genes.
The model file names no subsystems; reactions are grouped by the subsystem or pathway that their identifiers have in BiGG, VMH, KEGG or MetaCyc, so a group may be only a fragment of its pathway.
Identifiers like hpc:HPPC_04685 are KEGG genes, often of other species, which seem to stand in for this genome's matching genes.

- H2O + AMP → Adenosine + Phosphate in the cytosol. 5'-Nucleotidase (EC 3.1.3.5), encoded by hpc:HPPC_04685 or tnr:Thena_1171.
- Phosphate + Adenosine ⇌ Adenine + Ribose 1-phosphate in the cytosol. Purine Nucleoside Phosphorylase (EC 2.4.2.1), encoded by grl:LPB144_01320 or hhr:HPSH417_05770.
- Adenine + PRPP → PPi + AMP + H+ in the cytosol. ADENPRIBOSYLTRAN-RXN (EC 2.4.2.7, 2.4.2.8), encoded by hpc:HPPC_02835 or syf:Synpcc7942_2454.
- Adenine + deoxyribose-1-phosphate → Phosphate + Deoxyadenosine in the cytosol. Deoxyadenosine:orthophosphate ribosyltransferase (EC 2.4.2.1), encoded by grl:LPB144_01320 or hhr:HPSH417_05770.
- HYXN + Ribose 1-phosphate → Phosphate + Inosine in the cytosol. Inosine:Phosphate Alpha-D-Ribosyltransferase (EC 2.4.2.1, 2.4.2.15), encoded by grl:LPB144_01320 or hhr:HPSH417_05770.
- IMP + H2O ⇌ Inosine + Phosphate in the cytosol. 5'-AMP nucleotidase (EC 3.1.3.5, 3.1.3.99), encoded by hpc:HPPC_04685 or tnr:Thena_1171.
- XAN + Ribose 1-phosphate → Phosphate + Xanthosine in the cytosol. Xanthosine:Orthophosphate Ribosyltransferase (EC 2.4.2.-, 2.4.2.1), encoded by grl:LPB144_01320 or hhr:HPSH417_05770.
- Guanine + Ribose 1-phosphate → Phosphate + Guanosine in the cytosol. Purine Nucleoside Phosphorylase (EC 2.4.2.1, 2.4.2.15), encoded by grl:LPB144_01320 or hhr:HPSH417_05770.
- GMP + H2O ⇌ Guanosine + Phosphate in the cytosol. 5'-AMP nucleotidase (EC 3.1.3.5), encoded by hpc:HPPC_04685 or tnr:Thena_1171.
- dGMP + H2O → Deoxyguanosine + Phosphate in the cytosol. 2'-Deoxyguanosine 5'-monophosphate phosphohydrolase (EC 3.1.3.5), encoded by hpc:HPPC_04685 or hsd:SD1D_2073 or tnr:Thena_1171.
- dAMP + H2O → Deoxyadenosine + Phosphate in the cytosol. 2'-Deoxyadenosine 5'-monophosphate phosphohydrolase (EC 3.1.3.5), encoded by hpc:HPPC_04685 or hsd:SD1D_2073 or tnr:Thena_1171.
- ATP → PPi + cAMP + H+ in the cytosol. Adenylate Cyclase, Nucleus (EC 4.6.1.1), encoded by lep:Lepto7376_4199 or oni:Osc7112_4342.
- H2O + cAMP → AMP + H+ in the cytosol. Adenosine 3',5'-Phosphate 5'-Nucleotidohydrolase, Nucleus (EC 3.1.4.17, 3.1.4.53), encoded by nga:Ngar_c25140.
- GTP → cGMP + PPi + H+ in the cytosol. Guanylate Cyclase, Nucleus (EC 4.6.1.1, 4.6.1.2), encoded by lep:Lepto7376_4199 or oni:Osc7112_4342.
- 2',3'-Cyclic GMP + H2O ⇌ Gp + H+ in the cytosol. 2',3'-Cyclic GMP 3'-nucleotidohydrolase (EC 3.1.4.16), encoded by hpc:HPPC_00530.
- H2O + Gp → Phosphate + Guanosine in the cytosol. 3'-nucleotidase (GMP) (EC 3.1.3.6), encoded by hpc:HPPC_00530.
- 2',3'-Cyclic AMP + H2O ⇌ 3'-AMP + H+ in the cytosol. 2',3'-Cyclic AMP 3'-nucleotidohydrolase (EC 3.1.4.16), encoded by hpc:HPPC_00530.
- H2O + 3'-AMP → Phosphate + Adenosine in the cytosol. 3'-Adenosine monophosphate phosphohydrolase (EC 3.1.3.6), encoded by hpc:HPPC_00530.
- (S)-(+)-allantoin + H2O → Allantoate + H+ in the cytosol. Allantoinase (EC 3.5.2.5), encoded by elq:Ga0102493_11601.
- ATP + GTP ⇌ Guanosine 5'-triphosphate,3'-diphosphate + AMP + 2 H+ in the cytosol. Gtp Diphosphokinase (EC 2.7.6.5), encoded by hpc:HPPC_03920.
- H2O + Guanosine 5'-triphosphate,3'-diphosphate → Phosphate + H+ + Guanosine 3',5'-bis(diphosphate) in the cytosol. Guanosine-5'-Triphosphate,3'-Diphosphate Pyrophosphatase (EC 3.6.1.11, 3.6.1.40), encoded by hpc:HPPC_01410.
- Guanosine 3',5'-bis(diphosphate) + H2O → GDP + PPi in the cytosol. Guanosine-3',5'-bis(diphosphate) 3'-pyrophosphohydrolase (EC 3.1.7.2), encoded by hpc:HPPC_03920.
- GDP + trdrd ⇌ dGDP + H2O + trdox in the cytosol. 2'-Deoxyguanosine 5'-diphosphate:oxidized-thioredoxin (EC 1.17.4.1), encoded by hpc:HPPC_03395 or hpc:HPPC_05290.
- ATP + H+ + dGMP ⇌ ADP + dGDP in the cytosol. Dgmp Phosphotransferase (EC 2.7.4.12, 2.7.4.8), encoded by hpp:HPP12_0318.
- ATP + dGDP ⇌ dGTP + ADP in the cytosol. Dgdp Phosphotransferase (EC 2.7.4.6), encoded by hpc:HPPC_00990.
- ADP + trdrd ⇌ dADP + H2O + trdox in the cytosol. 2'-Deoxyadenosine 5'-diphosphate:oxidized-thioredoxin (EC 1.17.4.1), encoded by hpc:HPPC_03395 or hpc:HPPC_05290.
- ATP + dADP ⇌ dATP + ADP in the cytosol. Dadp Phosphotransferase (EC 2.7.4.6), encoded by hpc:HPPC_00990.
- ATP + H+ + dAMP ⇌ ADP + dADP in the cytosol. Atp:Damp Phosphotransferase (EC 2.7.4.11, 2.7.4.3), encoded by hpc:HPPC_03115.
- APS + PPi → ATP + Sulfate in the cytosol. Sulfate Adenylyltransferase (EC 2.7.7.4), encoded by pmob:HG718_01310 or aol:S58_11700 or ccoi:YSU_00810 or fla:SY85_11130 or ahu:A6A40_03165 or bra:BRADO1063.
- ATP + APS ⇌ 3-phosphoadenylylsulfate + ADP + H+ in the cytosol. Adenylylsulfate Kinase (EC 2.7.1.25), encoded by pmob:HG718_01310 or aol:S58_11700 or ahu:A6A40_03165 or bra:BRADO1063.
- PRPP + Guanine → PPi + H+ + GMP in the cytosol. Diphosphate 5-Phospho-Alpha-D-Ribosyltransferase (EC 2.4.2.22, 2.4.2.7, 2.4.2.8), encoded by hpc:HPPC_02835 or hpc:HPPC_03725 or syf:Synpcc7942_2454.
- NADPH + 2 H+ + GMP → NADP + NH3 + IMP in the cytosol. Inosine-5'-Phosphate:Nadp+ Oxidoreductase (Aminating) (EC 1.6.6.8, 1.7.1.7), encoded by hpc:HPPC_04325.
- H2O + NAD + IMP ⇌ NADH + H+ + XMP in the cytosol. IMP dehydrogenase (EC 1.1.1.205), encoded by hpc:HPPC_04200.
- XMP + H2O → Xanthosine + Phosphate in the cytosol. Xanthosine 5'-Phosphate Phosphohydrolase (EC 3.1.3.5), encoded by hpc:HPPC_04685 or tnr:Thena_1171.
- ATP + NH3 + XMP → PPi + AMP + 3 H+ + GMP in the cytosol. Gmp Synthetase (EC 6.3.4.1, 6.3.5.2), encoded by hpc:HPPC_05060.
- ATP + H+ + GMP ⇌ ADP + GDP in the cytosol. Guanylate Kinase (EC 2.7.4.8), encoded by hpp:HPP12_0318.
- H2O + ATP + L-Glutamine + XMP → PPi + AMP + L-Glutamate + 3 H+ + GMP in the cytosol. GMP synthase (EC 6.3.5.2), encoded by hpc:HPPC_05060.
- GTP + L-Aspartate + IMP → Phosphate + GDP + 2 H+ + Adenylosuccinate in the cytosol. ADENYLOSUCCINATE-SYNTHASE-RXN (EC 6.3.4.4), encoded by hpc:HPPC_01290.
- Adenylosuccinate ⇌ AMP + Fumarate in the cytosol. 6-N-(1,2-dicarboxyethyl)AMP AMP-lyase (EC 4.3.2.2), encoded by hpc:HPPC_05405.
- SAICAR ⇌ Fumarate + AICAR in the cytosol. 6-N-(1,2-Dicarboxyethyl)Amp Amp-Lyase (EC 4.3.2.2), encoded by hpc:HPPC_05405.
- 5-Amino-4-imidazolecarboxyamide + PRPP → AICAR + PPi + H+ in the cytosol. 1-(5'-Phosphoribosyl)-5-Amino-4-Imidazolecarboxamide:Pyrophosphate Phosphoribosyltransferase (EC 2.4.2.7), encoded by hpc:HPPC_02835 or syf:Synpcc7942_2454.
- H2O + ATP → ADP + Phosphate + H+ in the cytosol. 3.6.4.9-RXN (EC 3.6.1.15, 3.6.1.3, 3.6.1.5), encoded by abt:ABED_0456 or hpc:HPPC_07375 or mmet:MCMEM_1767 or hpc:HPPC_01890.
- ADPribose + H2O → AMP + 2 H+ + ribose-5-phosphate in the cytosol. Adp-Ribose Pyrophosphatase (EC 3.6.1.-, 3.6.1.13, 3.6.1.21), encoded by ndo:DDD_3093.
- IDP + ATP ⇌ ITP + ADP in the cytosol. ATP:IDP phosphotransferase (EC 2.7.4.6), encoded by hpc:HPPC_00990.
- →. ATP:ADP phosphatransferase, encoded by hpc:HPPC_00990. Closed in the default model.
- ATP + GDP ⇌ ADP + GTP in the cytosol. Gdp Phosphotransferase (EC 2.7.4.6), encoded by hpc:HPPC_00990.
- dIDP + ATP ⇌ dITP + ADP in the cytosol. Atp:Didp Phosphotransferase (EC 2.7.4.6), encoded by hpc:HPPC_00990.
- ATP + AMP + H+ ⇌ 2 ADP in the cytosol. Adenylokinase (EC 2.7.4.3), encoded by hpc:HPPC_03115.
- Guanine + deoxyribose-1-phosphate → Phosphate + Deoxyguanosine in the cytosol. Deoxyguanosine:orthophosphate ribosyltransferase (EC 2.4.2.1, 2.4.2.4), encoded by grl:LPB144_01320 or hhr:HPSH417_05770.
- HYXN + deoxyribose-1-phosphate → Deoxyinosine + Phosphate in the cytosol. Deoxyinosine:orthophosphate ribosyltransferase (EC 2.4.2.1, 2.4.2.4), encoded by grl:LPB144_01320 or hhr:HPSH417_05770.
- 5-Phosphoribosylamine + ATP + Glycine → GAR + ADP + Phosphate + H+ in the cytosol. Phosphoribosylglycinamide Synthetase (EC 6.3.4.13), encoded by hpc:HPPC_05955.
- ATP + APS → AppppA + Sulfate + H+ in the cytosol. APS:ATP adenylyltransferase (EC 2.7.7.53), encoded by hpc:HPPC_03755 or trl:A3L10_05800.
- ATP + ADP → Phosphate + H+ + AppppA in the cytosol. ADP:ATP adenylyltransferase (EC 2.7.7.53), encoded by hpc:HPPC_03755 or trl:A3L10_05800.
- PRPP + XAN → PPi + H+ + XMP in the cytosol. Xmp:Pyrophosphate Phosphoribosyltransferase (EC 2.4.2.22, 2.4.2.8), encoded by hpc:HPPC_03725.

Genes: hpc:HPPC_04685, tnr:Thena_1171, hsd:SD1D_2073, lep:Lepto7376_4199, oni:Osc7112_4342, hpc:HPPC_00530, elq:Ga0102493_11601, hpc:HPPC_03920, hpc:HPPC_03395, hpc:HPPC_05290, hpc:HPPC_04325, pmob:HG718_01310, aol:S58_11700, ccoi:YSU_00810, fla:SY85_11130, ahu:A6A40_03165, bra:BRADO1063, hpp:HPP12_0318, hpc:HPPC_02835, syf:Synpcc7942_2454, hpc:HPPC_03725, abt:ABED_0456, hpc:HPPC_07375, mmet:MCMEM_1767, hpc:HPPC_01890, hpc:HPPC_04200, hpc:HPPC_01410, ndo:DDD_3093, hpc:HPPC_05060, hpc:HPPC_00990, hpc:HPPC_03115, grl:LPB144_01320, hhr:HPSH417_05770, hpc:HPPC_05405, hpc:HPPC_05955, hpc:HPPC_01290, hpc:HPPC_03755, trl:A3L10_05800, nga:Ngar_c25140